bin_145 (David-Lee86/min-com-choc): L-arginine biosynthesis III (via N-acetyl-L-citrulline)
Organism: an organism or community that the file does not name
9 reactions and 15 genes.

1. N2-Acetyl-L-ornithine:2-oxoglutarate aminotransferase
   N-acetyl-L-ornithine + 2-oxoglutarate <=> L-glutamate + N-acetyl-L-glutamate 5-semialdehyde  (cytosol)
   Genes: (bin_145_contig24_26972_27769_-) or (bin_145_contig24_26518_27000_-)

2. Acetyl-CoA:L-glutamate N-acetyltransferase
   L-glutamate + acetyl-CoA => H+ + N-acetyl-L-glutamate + CoA  (cytosol)
   Genes: (bin_145_contig5_75976_76752_+) or (bin_145_contig1_81652_81921_+) or (bin_145_contig5_78083_79456_+)

3. ATP:N-acetyl-L-glutamate 5-phosphotransferase
   N-acetyl-L-glutamate + ATP => N-acetylglutamyl-phosphate + ADP  (cytosol)
   Genes: bin_145_contig5_75976_76752_+

4. N-Acetyl-L-glutamate-5-semialdehyde:NADP+ 5-oxidoreductase
   H+ + N-acetylglutamyl-phosphate + NADPH => N-acetyl-L-glutamate 5-semialdehyde + NADP+ + phosphate  (cytosol)
   Genes: bin_145_contig5_74957_75961_+

5. Carbon-dioxide:L-glutamine amido-ligase (ADP-forming,
   2 ATP + L-glutamine + hydrogencarbonate + H2O => L-glutamate + carbamoyl phosphate + 2 ADP + phosphate + 2 H+  (cytosol)
   Genes: (bin_145_contig25_114341_115144_-) or (bin_145_contig25_110732_113956_-) or (bin_145_contig25_113970_114311_-)

6. carbamoyl-phosphate:N2-acetyl-L-ornithine carbamoyltransferase
   N-acetyl-L-ornithine + carbamoyl phosphate => H+ + N-acetyl-L-citrulline + phosphate  (cytosol)
   Genes: (bin_145_contig16_21257_21808_-) or (bin_145_contig16_20774_21082_-)

7. N-acetyl-L-citrulline amidohydrolase
   N-acetyl-L-citrulline + H2O => L-citrulline + acetate  (cytosol)
   Genes: (bin_145_contig25_182389_182697_-) or (bin_145_contig25_182786_183535_-) or (bin_145_contig5_73640_74788_-)

8. L-Citrulline:L-aspartate ligase (AMP-forming)
   L-aspartate + L-citrulline + ATP => H+ + L-arginino-succinate + diphosphate + AMP  (cytosol)
   Genes: bin_145_contig5_76781_77992_+

9. N-(L-Argininosuccinate) arginie-lyase
   L-arginino-succinate => L-arginine + fumarate  (cytosol)
   Genes: bin_145_contig5_78083_79456_+